lane122s000601_bin.10.s (franciscozorrilla/soil_auxo): Fatty acid synthesis
Organism: an organism or community that the file does not name
4 reactions and 8 genes.
The model file names no subsystems; reactions are grouped by the subsystem or pathway that their identifiers have in BiGG, VMH, KEGG or MetaCyc, so a group may be only a fragment of its pathway.

reaction | equation | compartment | EC | gene rule | PMID
Fatty acid biosynthesis (n-C14:1) | Dodecanoyl-ACP (n-C12:0ACP) + 2 H+ + Malonyl-[acyl-carrier protein] + NADPH => Acyl carrier protein + CO2 + H2O + NADP+ + Cis-tetradec-7-enoyl-[acyl-carrier protein] (n-C14:1) | cytosol | - | (NODE_1_length_68434_cov_3_110098_23 and NODE_1_length_68434_cov_3_110098_73 and NODE_84_length_16132_cov_2_122765_2) or (NODE_1_length_68434_cov_3_110098_23 and NODE_1_length_68434_cov_3_110098_73 and NODE_28_length_27606_cov_2_894766_4 and NODE_84_length_16132_cov_2_122765_2) | -
B-ketoacyl synthetase (octadecanoate) | Acetyl-CoA + 23 H+ + 8 Malonyl CoA + 16 NADPH => 8 CO2 + 9 CoA + 7 H2O + 16 NADP+ + Octadecanoate (n-C18:0) | cytosol | 2.3.1.41 | (NODE_16_length_33373_cov_2_367041_27 and NODE_1_length_68434_cov_3_110098_23 and NODE_26_length_28237_cov_2_629119_8 and NODE_28_length_27606_cov_2_894766_4) or (NODE_189_length_7670_cov_2_932043_9 and NODE_1_length_68434_cov_3_110098_23 and NODE_26_length_28237_cov_2_629119_8 and NODE_28_length_27606_cov_2_894766_4 and NODE_43_length_23399_cov_2_409313_4) | -
B-ketoacyl synthetase (n-C18:1) | Acetyl-CoA + 22 H+ + 8 Malonyl CoA + 15 NADPH => 8 CO2 + 9 CoA + 7 H2O + 15 NADP+ + Octadecenoate (n-C18:1) | cytosol | - | (NODE_16_length_33373_cov_2_367041_27 and NODE_1_length_68434_cov_3_110098_23 and NODE_26_length_28237_cov_2_629119_8 and NODE_28_length_27606_cov_2_894766_4) or (NODE_189_length_7670_cov_2_932043_9 and NODE_1_length_68434_cov_3_110098_23 and NODE_26_length_28237_cov_2_629119_8 and NODE_28_length_27606_cov_2_894766_4 and NODE_43_length_23399_cov_2_409313_4) | -
B-ketoacyl synthetase (n-C16:1) | Acetyl-CoA + 19 H+ + 7 Malonyl CoA + 13 NADPH => 7 CO2 + 8 CoA + 6 H2O + Hexadecenoate (n-C16:1) + 13 NADP+ | cytosol | - | (NODE_16_length_33373_cov_2_367041_27 and NODE_1_length_68434_cov_3_110098_23 and NODE_26_length_28237_cov_2_629119_8 and NODE_28_length_27606_cov_2_894766_4) or (NODE_189_length_7670_cov_2_932043_9 and NODE_1_length_68434_cov_3_110098_23 and NODE_26_length_28237_cov_2_629119_8 and NODE_28_length_27606_cov_2_894766_4 and NODE_43_length_23399_cov_2_409313_4) | -